# Metabolic pathways - Mycolicibacterium smegmatis INHR2 (part 1 of 10)
KEGG pathway msh01100
Organism: Mycolicibacterium smegmatis INHR2 (Prokaryotes > Bacteria > Actinomycetota > Mycolicibacterium)
Projected from a reference pathway through KEGG orthologs, so not all of it need apply to this organism.
Class: Pathway map

## Fatty acid biosynthesis, elongation (module M00083, complete in this genome)
Step 1: Acetyl-[acyl-carrier protein] + Malonyl-[acyl-carrier protein] <=> Acetoacetyl-[acp]. Acetyl-[acyl-carrier protein] + Malonyl-[acyl-carrier protein] <=> Acetoacetyl-[acp] + CO2 + Acyl-carrier protein (R04355, EC 2.3.1.-). Catalysed by fatty acid synthase, bacteria type: LI98_23545.
Step 2: Acetoacetyl-[acp] <=> (3R)-3-Hydroxybutanoyl-[acyl-carrier protein]. (3R)-3-Hydroxybutanoyl-[acyl-carrier protein] + NADP+ <=> Acetoacetyl-[acp] + NADPH + H+ (R04533, EC 1.1.1.100, 2.3.1.-). Catalysed by 3-oxoacyl-[acyl-carrier protein] reductase: LI98_01350, fabG (LI98_01860), LI98_03550, LI98_03870, LI98_05760, LI98_10120, LI98_10990, LI98_12630, LI98_19000, LI98_20125, LI98_20650, LI98_20680, LI98_21570, LI98_23925, LI98_23995, LI98_26210, LI98_29730; fatty acid synthase, bacteria type: LI98_23545.
Step 3: (3R)-3-Hydroxybutanoyl-[acyl-carrier protein] <=> But-2-enoyl-[acyl-carrier protein]. (3R)-3-Hydroxybutanoyl-[acyl-carrier protein] <=> But-2-enoyl-[acyl-carrier protein] + H2O (R04428, EC 2.3.1.-). Catalysed by fatty acid synthase, bacteria type: LI98_23545.
Step 4: But-2-enoyl-[acyl-carrier protein] <=> Butyryl-[acp]. Butyryl-[acp] + NAD+ <=> But-2-enoyl-[acyl-carrier protein] + NADH + H+ (R04429, EC 2.3.1.-). Catalysed by fatty acid synthase, bacteria type: LI98_23545.
Step 5: Butyryl-[acp] + Malonyl-[acyl-carrier protein] <=> 3-Oxohexanoyl-[acp]. Butyryl-[acp] + Malonyl-[acyl-carrier protein] <=> 3-Oxohexanoyl-[acp] + CO2 + Acyl-carrier protein (R04952, EC 2.3.1.-). Catalysed by fatty acid synthase, bacteria type: LI98_23545.
Step 6: 3-Oxohexanoyl-[acp] <=> (3R)-3-Hydroxyhexanoyl-[acyl-carrier protein]. (3R)-3-Hydroxyhexanoyl-[acyl-carrier protein] + NADP+ <=> 3-Oxohexanoyl-[acp] + NADPH + H+ (R04953, EC 1.1.1.100, 2.3.1.-). Catalysed by 3-oxoacyl-[acyl-carrier protein] reductase: LI98_01350, fabG, LI98_03550, LI98_03870, LI98_05760, LI98_10120, LI98_10990, LI98_12630, LI98_19000, LI98_20125, LI98_20650, LI98_20680, LI98_21570, LI98_23925, LI98_23995, LI98_26210, LI98_29730; fatty acid synthase, bacteria type: LI98_23545.
Step 7: (3R)-3-Hydroxyhexanoyl-[acyl-carrier protein] <=> trans-Hex-2-enoyl-[acp]. (3R)-3-Hydroxyhexanoyl-[acyl-carrier protein] <=> trans-Hex-2-enoyl-[acp] + H2O (R04954, EC 2.3.1.-). Catalysed by fatty acid synthase, bacteria type: LI98_23545.
Step 8: trans-Hex-2-enoyl-[acp] <=> Hexanoyl-[acp]. Hexanoyl-[acp] + NAD+ <=> trans-Hex-2-enoyl-[acp] + NADH + H+ (R04955, EC 2.3.1.-). Catalysed by fatty acid synthase, bacteria type: LI98_23545.
Step 9: Hexanoyl-[acp] + Malonyl-[acyl-carrier protein] <=> 3-Oxooctanoyl-[acp]. Hexanoyl-[acp] + Malonyl-[acyl-carrier protein] <=> 3-Oxooctanoyl-[acp] + CO2 + Acyl-carrier protein (R04957, EC 2.3.1.-). Catalysed by fatty acid synthase, bacteria type: LI98_23545.
Step 10: 3-Oxooctanoyl-[acp] <=> (3R)-3-Hydroxyoctanoyl-[acyl-carrier protein]. (3R)-3-Hydroxyoctanoyl-[acyl-carrier protein] + NADP+ <=> 3-Oxooctanoyl-[acp] + NADPH + H+ (R04536, EC 1.1.1.100, 2.3.1.-). Catalysed by 3-oxoacyl-[acyl-carrier protein] reductase: LI98_01350, fabG, LI98_03550, LI98_03870, LI98_05760, LI98_10120, LI98_10990, LI98_12630, LI98_19000, LI98_20125, LI98_20650, LI98_20680, LI98_21570, LI98_23925, LI98_23995, LI98_26210, LI98_29730; fatty acid synthase, bacteria type: LI98_23545.
Step 11: (3R)-3-Hydroxyoctanoyl-[acyl-carrier protein] <=> trans-Oct-2-enoyl-[acp]. (3R)-3-Hydroxyoctanoyl-[acyl-carrier protein] <=> trans-Oct-2-enoyl-[acp] + H2O (R04537, EC 2.3.1.-). Catalysed by fatty acid synthase, bacteria type: LI98_23545.
Step 12: trans-Oct-2-enoyl-[acp] <=> Octanoyl-[acp]. Octanoyl-[acp] + NAD+ <=> trans-Oct-2-enoyl-[acp] + NADH + H+ (R04958, EC 2.3.1.-). Catalysed by fatty acid synthase, bacteria type: LI98_23545.
Step 13: Octanoyl-[acp] + Malonyl-[acyl-carrier protein] <=> 3-Oxodecanoyl-[acp]. Octanoyl-[acp] + Malonyl-[acyl-carrier protein] <=> 3-Oxodecanoyl-[acp] + CO2 + Acyl-carrier protein (R04960, EC 2.3.1.-). Catalysed by fatty acid synthase, bacteria type: LI98_23545.
Step 14: 3-Oxodecanoyl-[acp] <=> (3R)-3-Hydroxydecanoyl-[acyl-carrier protein]. (3R)-3-Hydroxydecanoyl-[acyl-carrier protein] + NADP+ <=> 3-Oxodecanoyl-[acp] + NADPH (R04534, EC 1.1.1.100, 2.3.1.-). Catalysed by 3-oxoacyl-[acyl-carrier protein] reductase: LI98_01350, fabG, LI98_03550, LI98_03870, LI98_05760, LI98_10120, LI98_10990, LI98_12630, LI98_19000, LI98_20125, LI98_20650, LI98_20680, LI98_21570, LI98_23925, LI98_23995, LI98_26210, LI98_29730; fatty acid synthase, bacteria type: LI98_23545.
Step 15: (3R)-3-Hydroxydecanoyl-[acyl-carrier protein] <=> trans-Dec-2-enoyl-[acp]. (3R)-3-Hydroxydecanoyl-[acyl-carrier protein] <=> trans-Dec-2-enoyl-[acp] + H2O (R04535, EC 2.3.1.-). Catalysed by fatty acid synthase, bacteria type: LI98_23545.
Step 16: trans-Dec-2-enoyl-[acp] <=> Decanoyl-[acp]. Decanoyl-[acp] + NAD+ <=> trans-Dec-2-enoyl-[acp] + NADH + H+ (R04961, EC 2.3.1.-). Catalysed by fatty acid synthase, bacteria type: LI98_23545.
Step 17: Decanoyl-[acp] + Malonyl-[acyl-carrier protein] <=> 3-Oxododecanoyl-[acp]. Decanoyl-[acp] + Malonyl-[acyl-carrier protein] <=> 3-Oxododecanoyl-[acp] + CO2 + Acyl-carrier protein (R04963, EC 2.3.1.-). Catalysed by fatty acid synthase, bacteria type: LI98_23545.
Step 18: 3-Oxododecanoyl-[acp] <=> (3R)-3-Hydroxydodecanoyl-[acyl-carrier protein]. (3R)-3-Hydroxydodecanoyl-[acyl-carrier protein] + NADP+ <=> 3-Oxododecanoyl-[acp] + NADPH + H+ (R04964, EC 1.1.1.100, 2.3.1.-). Catalysed by 3-oxoacyl-[acyl-carrier protein] reductase: LI98_01350, fabG, LI98_03550, LI98_03870, LI98_05760, LI98_10120, LI98_10990, LI98_12630, LI98_19000, LI98_20125, LI98_20650, LI98_20680, LI98_21570, LI98_23925, LI98_23995, LI98_26210, LI98_29730; fatty acid synthase, bacteria type: LI98_23545.
Step 19: (3R)-3-Hydroxydodecanoyl-[acyl-carrier protein] <=> trans-Dodec-2-enoyl-[acp]. (3R)-3-Hydroxydodecanoyl-[acyl-carrier protein] <=> trans-Dodec-2-enoyl-[acp] + H2O (R04965, EC 2.3.1.-). Catalysed by fatty acid synthase, bacteria type: LI98_23545.
Step 20: trans-Dodec-2-enoyl-[acp] <=> Dodecanoyl-[acyl-carrier protein]. Dodecanoyl-[acyl-carrier protein] + NAD+ <=> trans-Dodec-2-enoyl-[acp] + NADH + H+ (R04724, EC 2.3.1.-). Catalysed by fatty acid synthase, bacteria type: LI98_23545.
Step 21: Dodecanoyl-[acyl-carrier protein] + Malonyl-[acyl-carrier protein] <=> 3-Oxotetradecanoyl-[acp]. Dodecanoyl-[acyl-carrier protein] + Malonyl-[acyl-carrier protein] <=> 3-Oxotetradecanoyl-[acp] + CO2 + Acyl-carrier protein (R04726, EC 2.3.1.-). Catalysed by fatty acid synthase, bacteria type: LI98_23545.
Step 22: 3-Oxotetradecanoyl-[acp] <=> (3R)-3-Hydroxytetradecanoyl-[acyl-carrier protein]. (3R)-3-Hydroxytetradecanoyl-[acyl-carrier protein] + NADP+ <=> 3-Oxotetradecanoyl-[acp] + NADPH + H+ (R04566, EC 1.1.1.100, 2.3.1.-). Catalysed by 3-oxoacyl-[acyl-carrier protein] reductase: LI98_01350, fabG, LI98_03550, LI98_03870, LI98_05760, LI98_10120, LI98_10990, LI98_12630, LI98_19000, LI98_20125, LI98_20650, LI98_20680, LI98_21570, LI98_23925, LI98_23995, LI98_26210, LI98_29730; fatty acid synthase, bacteria type: LI98_23545.
Step 23: (3R)-3-Hydroxytetradecanoyl-[acyl-carrier protein] <=> trans-Tetradec-2-enoyl-[acp]. (3R)-3-Hydroxytetradecanoyl-[acyl-carrier protein] <=> trans-Tetradec-2-enoyl-[acp] + H2O (R04568, EC 2.3.1.-). Catalysed by fatty acid synthase, bacteria type: LI98_23545.
Step 24: trans-Tetradec-2-enoyl-[acp] <=> Tetradecanoyl-[acp]. Tetradecanoyl-[acp] + NAD+ <=> trans-Tetradec-2-enoyl-[acp] + NADH + H+ (R04966, EC 2.3.1.-). Catalysed by fatty acid synthase, bacteria type: LI98_23545.
Step 25: Tetradecanoyl-[acp] + Malonyl-[acyl-carrier protein] <=> 3-Oxohexadecanoyl-[acp]. Tetradecanoyl-[acp] + Malonyl-[acyl-carrier protein] <=> 3-Oxohexadecanoyl-[acp] + CO2 + Acyl-carrier protein (R04968, EC 2.3.1.-). Catalysed by fatty acid synthase, bacteria type: LI98_23545.
Step 26: 3-Oxohexadecanoyl-[acp] <=> (3R)-3-Hydroxypalmitoyl-[acyl-carrier protein]. (3R)-3-Hydroxypalmitoyl-[acyl-carrier protein] + NADP+ <=> 3-Oxohexadecanoyl-[acp] + NADPH + H+ (R04543, EC 1.1.1.100, 2.3.1.-). Catalysed by 3-oxoacyl-[acyl-carrier protein] reductase: LI98_01350, fabG, LI98_03550, LI98_03870, LI98_05760, LI98_10120, LI98_10990, LI98_12630, LI98_19000, LI98_20125, LI98_20650, LI98_20680, LI98_21570, LI98_23925, LI98_23995, LI98_26210, LI98_29730; fatty acid synthase, bacteria type: LI98_23545.
Step 27: (3R)-3-Hydroxypalmitoyl-[acyl-carrier protein] <=> trans-Hexadec-2-enoyl-[acp]. (3R)-3-Hydroxypalmitoyl-[acyl-carrier protein] <=> trans-Hexadec-2-enoyl-[acp] + H2O (R04544, EC 2.3.1.-). Catalysed by fatty acid synthase, bacteria type: LI98_23545.
Step 28: trans-Hexadec-2-enoyl-[acp] <=> Hexadecanoyl-[acp]. Hexadecanoyl-[acp] + NAD+ <=> trans-Hexadec-2-enoyl-[acp] + NADH + H+ (R04969, EC 2.3.1.-). Catalysed by fatty acid synthase, bacteria type: LI98_23545.

## beta-Oxidation (module M00087, complete in this genome)
Step 1: Palmitoyl-CoA <=> trans-Hexadec-2-enoyl-CoA. Palmitoyl-CoA + FAD <=> trans-Hexadec-2-enoyl-CoA + FADH2 (R01279, EC 1.3.3.6, 1.3.8.7, 1.3.8.8). Catalysed by acyl-CoA oxidase: LI98_22150; acyl-CoA dehydrogenase: LI98_00515, LI98_02630, LI98_03310, LI98_10320, LI98_10370, LI98_14325, LI98_16895, LI98_20220, LI98_23880, LI98_23910, LI98_23930, LI98_27150; long-chain-acyl-CoA dehydrogenase: LI98_25715.
Step 2: trans-Hexadec-2-enoyl-CoA <=> (S)-3-Hydroxyhexadecanoyl-CoA. (S)-3-Hydroxyhexadecanoyl-CoA <=> trans-Hexadec-2-enoyl-CoA + H2O (R04738, EC 4.2.1.17). Catalysed by enoyl-CoA hydratase: LI98_05205, LI98_11580, LI98_15620, LI98_23295, LI98_26105; 3-hydroxyacyl-CoA dehydrogenase / enoyl-CoA hydratase / 3-hydroxybutyryl-CoA epimerase: LI98_28295.
Step 3: (S)-3-Hydroxyhexadecanoyl-CoA <=> 3-Oxopalmitoyl-CoA. (S)-3-Hydroxyhexadecanoyl-CoA + NAD+ <=> 3-Oxopalmitoyl-CoA + NADH + H+ (R04737, EC 1.1.1.35). Catalysed by 3-hydroxyacyl-CoA dehydrogenase / enoyl-CoA hydratase / 3-hydroxybutyryl-CoA epimerase: LI98_28295.
Step 4: 3-Oxopalmitoyl-CoA <=> Tetradecanoyl-CoA + Acetyl-CoA. Tetradecanoyl-CoA + Acetyl-CoA <=> CoA + 3-Oxopalmitoyl-CoA (R03991, EC 2.3.1.16). Catalysed by acetyl-CoA acyltransferase: LI98_15000, LI98_23915, LI98_25725.
Step 5: Tetradecanoyl-CoA <=> trans-Tetradec-2-enoyl-CoA. Tetradecanoyl-CoA + FAD <=> trans-Tetradec-2-enoyl-CoA + FADH2 (R03990, EC 1.3.3.6, 1.3.8.7, 1.3.8.8). Catalysed by acyl-CoA oxidase: LI98_22150; acyl-CoA dehydrogenase: LI98_00515, LI98_02630, LI98_03310, LI98_10320, LI98_10370, LI98_14325, LI98_16895, LI98_20220, LI98_23880, LI98_23910, LI98_23930, LI98_27150; long-chain-acyl-CoA dehydrogenase: LI98_25715.
Step 6: trans-Tetradec-2-enoyl-CoA <=> (S)-3-Hydroxytetradecanoyl-CoA. (S)-3-Hydroxytetradecanoyl-CoA <=> trans-Tetradec-2-enoyl-CoA + H2O (R04740, EC 4.2.1.17). Catalysed by enoyl-CoA hydratase: LI98_05205, LI98_11580, LI98_15620, LI98_23295, LI98_26105; 3-hydroxyacyl-CoA dehydrogenase / enoyl-CoA hydratase / 3-hydroxybutyryl-CoA epimerase: LI98_28295.
Step 7: (S)-3-Hydroxytetradecanoyl-CoA <=> 3-Oxotetradecanoyl-CoA. (S)-3-Hydroxytetradecanoyl-CoA + NAD+ <=> 3-Oxotetradecanoyl-CoA + NADH (R04739, EC 1.1.1.35). Catalysed by 3-hydroxyacyl-CoA dehydrogenase / enoyl-CoA hydratase / 3-hydroxybutyryl-CoA epimerase: LI98_28295.
Step 8: 3-Oxotetradecanoyl-CoA <=> Lauroyl-CoA + Acetyl-CoA. Lauroyl-CoA + Acetyl-CoA <=> CoA + 3-Oxotetradecanoyl-CoA (R03858, EC 2.3.1.16). Catalysed by acetyl-CoA acyltransferase: LI98_15000, LI98_23915, LI98_25725.
Step 9: Lauroyl-CoA <=> 2-trans-Dodecenoyl-CoA. Lauroyl-CoA + FAD <=> 2-trans-Dodecenoyl-CoA + FADH2 (R03857, EC 1.3.3.6, 1.3.8.7, 1.3.8.8). Catalysed by acyl-CoA oxidase: LI98_22150; acyl-CoA dehydrogenase: LI98_00515, LI98_02630, LI98_03310, LI98_10320, LI98_10370, LI98_14325, LI98_16895, LI98_20220, LI98_23880, LI98_23910, LI98_23930, LI98_27150; long-chain-acyl-CoA dehydrogenase: LI98_25715.
Step 10: 2-trans-Dodecenoyl-CoA <=> (S)-3-Hydroxydodecanoyl-CoA. (S)-3-Hydroxydodecanoyl-CoA <=> 2-trans-Dodecenoyl-CoA + H2O (R04170, EC 4.2.1.17). Catalysed by enoyl-CoA hydratase: LI98_05205, LI98_11580, LI98_15620, LI98_23295, LI98_26105; 3-hydroxyacyl-CoA dehydrogenase / enoyl-CoA hydratase / 3-hydroxybutyryl-CoA epimerase: LI98_28295.
Step 11: (S)-3-Hydroxydodecanoyl-CoA <=> 3-Oxododecanoyl-CoA. (S)-3-Hydroxydodecanoyl-CoA + NAD+ <=> 3-Oxododecanoyl-CoA + NADH + H+ (R04741, EC 1.1.1.35). Catalysed by 3-hydroxyacyl-CoA dehydrogenase / enoyl-CoA hydratase / 3-hydroxybutyryl-CoA epimerase: LI98_28295.
Step 12: 3-Oxododecanoyl-CoA <=> Decanoyl-CoA + Acetyl-CoA. Decanoyl-CoA + Acetyl-CoA <=> CoA + 3-Oxododecanoyl-CoA (R04742, EC 2.3.1.16). Catalysed by acetyl-CoA acyltransferase: LI98_15000, LI98_23915, LI98_25725.
Step 13: Decanoyl-CoA <=> trans-Dec-2-enoyl-CoA. Decanoyl-CoA + FAD <=> trans-Dec-2-enoyl-CoA + FADH2 (R04754, EC 1.3.3.6, 1.3.8.7, 1.3.8.8). Catalysed by acyl-CoA oxidase: LI98_22150; acyl-CoA dehydrogenase: LI98_00515, LI98_02630, LI98_03310, LI98_10320, LI98_10370, LI98_14325, LI98_16895, LI98_20220, LI98_23880, LI98_23910, LI98_23930, LI98_27150; long-chain-acyl-CoA dehydrogenase: LI98_25715.
Step 14: trans-Dec-2-enoyl-CoA <=> (S)-Hydroxydecanoyl-CoA. (S)-Hydroxydecanoyl-CoA <=> trans-Dec-2-enoyl-CoA + H2O (R04744, EC 4.2.1.17). Catalysed by enoyl-CoA hydratase: LI98_05205, LI98_11580, LI98_15620, LI98_23295, LI98_26105; 3-hydroxyacyl-CoA dehydrogenase / enoyl-CoA hydratase / 3-hydroxybutyryl-CoA epimerase: LI98_28295.
Step 15: (S)-Hydroxydecanoyl-CoA <=> 3-Oxodecanoyl-CoA. Reaction R04743. No gene is listed for this step.
Step 16: 3-Oxodecanoyl-CoA <=> Octanoyl-CoA + Acetyl-CoA. Octanoyl-CoA + Acetyl-CoA <=> CoA + 3-Oxodecanoyl-CoA (R03778, EC 2.3.1.16). Catalysed by acetyl-CoA acyltransferase: LI98_15000, LI98_23915, LI98_25725.
Step 17: Octanoyl-CoA <=> trans-Oct-2-enoyl-CoA. Octanoyl-CoA + FAD <=> trans-Oct-2-enoyl-CoA + FADH2 (R03777, EC 1.3.3.6, 1.3.8.7, 1.3.8.8). Catalysed by acyl-CoA oxidase: LI98_22150; acyl-CoA dehydrogenase: LI98_00515, LI98_02630, LI98_03310, LI98_10320, LI98_10370, LI98_14325, LI98_16895, LI98_20220, LI98_23880, LI98_23910, LI98_23930, LI98_27150; long-chain-acyl-CoA dehydrogenase: LI98_25715.
Step 18: trans-Oct-2-enoyl-CoA <=> (S)-3-Hydroxyoctanoyl-CoA. (S)-3-Hydroxyoctanoyl-CoA <=> trans-Oct-2-enoyl-CoA + H2O (R04746, EC 4.2.1.17). Catalysed by enoyl-CoA hydratase: LI98_05205, LI98_11580, LI98_15620, LI98_23295, LI98_26105; 3-hydroxyacyl-CoA dehydrogenase / enoyl-CoA hydratase / 3-hydroxybutyryl-CoA epimerase: LI98_28295.
Step 19: (S)-3-Hydroxyoctanoyl-CoA <=> 3-Oxooctanoyl-CoA. (S)-3-Hydroxyoctanoyl-CoA + NAD+ <=> 3-Oxooctanoyl-CoA + NADH + H+ (R04745, EC 1.1.1.35). Catalysed by 3-hydroxyacyl-CoA dehydrogenase / enoyl-CoA hydratase / 3-hydroxybutyryl-CoA epimerase: LI98_28295.
Step 20: 3-Oxooctanoyl-CoA <=> Hexanoyl-CoA + Acetyl-CoA. Hexanoyl-CoA + Acetyl-CoA <=> CoA + 3-Oxooctanoyl-CoA (R04747, EC 2.3.1.16). Catalysed by acetyl-CoA acyltransferase: LI98_15000, LI98_23915, LI98_25725.
Step 21: Hexanoyl-CoA <=> trans-Hex-2-enoyl-CoA. Hexanoyl-CoA + FAD <=> trans-Hex-2-enoyl-CoA + FADH2 (R04751, EC 1.3.3.6, 1.3.8.7, 1.3.8.8). Catalysed by acyl-CoA oxidase: LI98_22150; acyl-CoA dehydrogenase: LI98_00515, LI98_02630, LI98_03310, LI98_10320, LI98_10370, LI98_14325, LI98_16895, LI98_20220, LI98_23880, LI98_23910, LI98_23930, LI98_27150; long-chain-acyl-CoA dehydrogenase: LI98_25715.
Step 22: trans-Hex-2-enoyl-CoA <=> (S)-Hydroxyhexanoyl-CoA. (S)-Hydroxyhexanoyl-CoA <=> trans-Hex-2-enoyl-CoA + H2O (R04749, EC 4.2.1.17). Catalysed by enoyl-CoA hydratase: LI98_05205, LI98_11580, LI98_15620, LI98_23295, LI98_26105; 3-hydroxyacyl-CoA dehydrogenase / enoyl-CoA hydratase / 3-hydroxybutyryl-CoA epimerase: LI98_28295.
Step 23: (S)-Hydroxyhexanoyl-CoA <=> 3-Oxohexanoyl-CoA. (S)-Hydroxyhexanoyl-CoA + NAD+ <=> 3-Oxohexanoyl-CoA + NADH + H+ (R04748, EC 1.1.1.35). Catalysed by 3-hydroxyacyl-CoA dehydrogenase / enoyl-CoA hydratase / 3-hydroxybutyryl-CoA epimerase: LI98_28295.
Step 24: 3-Oxohexanoyl-CoA <=> Butanoyl-CoA + Acetyl-CoA. Acetyl-CoA + Butanoyl-CoA <=> CoA + 3-Oxohexanoyl-CoA (R01177, EC 2.3.1.16, 2.3.1.9). Catalysed by acetyl-CoA C-acetyltransferase: LI98_01865, LI98_09465, LI98_10995, LI98_11075, LI98_11135, LI98_17955, LI98_24340, LI98_26085, LI98_27305, LI98_27740, LI98_28300, LI98_29300, LI98_29655, LI98_29715; acetyl-CoA acyltransferase: LI98_15000, LI98_23915, LI98_25725.
Step 25: Butanoyl-CoA <=> Crotonoyl-CoA. Butanoyl-CoA + FAD <=> FADH2 + Crotonoyl-CoA (R01175, EC 1.3.3.6, 1.3.8.7). Catalysed by acyl-CoA oxidase: LI98_22150; acyl-CoA dehydrogenase: LI98_00515, LI98_02630, LI98_03310, LI98_10320, LI98_10370, LI98_14325, LI98_16895, LI98_20220, LI98_23880, LI98_23910, LI98_23930, LI98_27150.
Step 26: Crotonoyl-CoA <=> (S)-3-Hydroxybutanoyl-CoA. (S)-3-Hydroxybutanoyl-CoA <=> Crotonoyl-CoA + H2O (R03026, EC 4.2.1.150, 4.2.1.17). Catalysed by enoyl-CoA hydratase: LI98_05205, LI98_11580, LI98_15620, LI98_23295, LI98_26105; short-chain-enoyl-CoA hydratase: LI98_20440; 3-hydroxyacyl-CoA dehydrogenase / enoyl-CoA hydratase / 3-hydroxybutyryl-CoA epimerase: LI98_28295.
Step 27: (S)-3-Hydroxybutanoyl-CoA <=> Acetoacetyl-CoA. (S)-3-Hydroxybutanoyl-CoA + NAD+ <=> Acetoacetyl-CoA + NADH + H+ (R01975, EC 1.1.1.35). Catalysed by 3-hydroxyacyl-CoA dehydrogenase / enoyl-CoA hydratase / 3-hydroxybutyryl-CoA epimerase: LI98_28295.
Step 28: Acetoacetyl-CoA <=> Acetyl-CoA. 2 Acetyl-CoA <=> CoA + Acetoacetyl-CoA (R00238, EC 2.3.1.16, 2.3.1.9). Catalysed by acetyl-CoA C-acetyltransferase: LI98_01865, LI98_09465, LI98_10995, LI98_11075, LI98_11135, LI98_17955, LI98_24340, LI98_26085, LI98_27305, LI98_27740, LI98_28300, LI98_29300, LI98_29655, LI98_29715; acetyl-CoA acyltransferase: LI98_15000, LI98_23915, LI98_25725.

## Citrate cycle (TCA cycle, Krebs cycle) (module M00009, complete in this genome)
Step 1: Acetyl-CoA + Oxaloacetate <=> Citrate. Citrate + CoA <=> Acetyl-CoA + H2O + Oxaloacetate (R00351, EC 2.3.3.1). Catalysed by citrate synthase: LI98_20040, LI98_28055, LI98_28075, LI98_32860.
Step 2: Citrate <=> Isocitrate. Citrate <=> cis-Aconitate + H2O (R01325, EC 4.2.1.3). Catalysed by aconitate hydratase: LI98_05535, acnA (LI98_15640). Then: Isocitrate <=> cis-Aconitate + H2O (R01900, EC 4.2.1.3). Catalysed by aconitate hydratase: LI98_05535, acnA. Alternatively: Citrate <=> Isocitrate (R01324, EC 4.2.1.3). Catalysed by aconitate hydratase: LI98_05535, acnA.
Step 3: Isocitrate <=> 2-Oxoglutarate. Isocitrate + NADP+ <=> Oxalosuccinate + NADPH + H+ (R01899, EC 1.1.1.42). Catalysed by isocitrate dehydrogenase: LI98_08265. Then: Oxalosuccinate <=> 2-Oxoglutarate + CO2 (R00268, EC 1.1.1.42). Catalysed by isocitrate dehydrogenase: LI98_08265. Alternatively: Isocitrate + NADP+ <=> 2-Oxoglutarate + CO2 + NADPH + H+ (R00267, EC 1.1.1.42). Catalysed by isocitrate dehydrogenase: LI98_08265.
Step 4: 2-Oxoglutarate + Enzyme N6-(lipoyl)lysine => [Dihydrolipoyllysine-residue succinyltransferase] S-succinyldihydrolipoyllysine. 2-Oxoglutarate + Thiamin diphosphate <=> 3-Carboxy-1-hydroxypropyl-ThPP + CO2 (R00621, EC 1.2.4.2). Catalysed by multifunctional 2-oxoglutarate metabolism enzyme: kgd (LI98_24980). Then: 3-Carboxy-1-hydroxypropyl-ThPP + Enzyme N6-(lipoyl)lysine <=> [Dihydrolipoyllysine-residue succinyltransferase] S-succinyldihydrolipoyllysine + Thiamin diphosphate (R03316, EC 1.2.4.2). Catalysed by multifunctional 2-oxoglutarate metabolism enzyme: kgd. Alternatively: 2-Oxoglutarate + Enzyme N6-(lipoyl)lysine <=> [Dihydrolipoyllysine-residue succinyltransferase] S-succinyldihydrolipoyllysine + CO2 (R01700, EC 1.2.4.2). Catalysed by multifunctional 2-oxoglutarate metabolism enzyme: kgd.
Step 5: [Dihydrolipoyllysine-residue succinyltransferase] S-succinyldihydrolipoyllysine => Succinyl-CoA + Enzyme N6-(dihydrolipoyl)lysine. Succinyl-CoA + Enzyme N6-(dihydrolipoyl)lysine <=> CoA + [Dihydrolipoyllysine-residue succinyltransferase] S-succinyldihydrolipoyllysine (R02570, EC 2.3.1.61). Catalysed by multifunctional 2-oxoglutarate metabolism enzyme: kgd.
Step 6: Enzyme N6-(dihydrolipoyl)lysine <=> Enzyme N6-(lipoyl)lysine. Enzyme N6-(dihydrolipoyl)lysine + NAD+ <=> Enzyme N6-(lipoyl)lysine + NADH + H+ (R07618, EC 1.8.1.4). Catalysed by dihydrolipoyl dehydrogenase: LI98_04490.
Alternative to steps 4-5: 2-Oxoglutarate <=> Succinyl-CoA. 2 Reduced ferredoxin + Succinyl-CoA + CO2 + 2 H+ <=> 2 Oxidized ferredoxin + 2-Oxoglutarate + CoA (R01197, EC 1.2.7.11, 1.2.7.3). Catalysed by 2-oxoglutarate/2-oxoacid ferredoxin oxidoreductase subunit alpha: LI98_22990; 2-oxoglutarate/2-oxoacid ferredoxin oxidoreductase subunit beta: LI98_22985.
Step 7: Succinyl-CoA <=> Succinate. ATP + Succinate + CoA <=> ADP + Orthophosphate + Succinyl-CoA (R00405, EC 6.2.1.5). Catalysed by succinyl-CoA synthetase alpha subunit: LI98_27320; succinyl-CoA synthetase beta subunit: LI98_27325.
Step 8: Succinate <=> Fumarate. Quinone + Succinate <=> Hydroquinone + Fumarate (R02164, EC 1.3.5.1). Catalysed by succinate dehydrogenase flavoprotein subunit: sdhA (LI98_02080), LI98_08345, LI98_08455; succinate dehydrogenase iron-sulfur subunit: LI98_02075, LI98_08340; succinate dehydrogenase cytochrome b subunit: LI98_08355; succinate dehydrogenase membrane anchor subunit: LI98_08350.
Step 9: Fumarate <=> (S)-Malate. (S)-Malate <=> Fumarate + H2O (R01082, EC 4.2.1.2). Catalysed by fumarate hydratase, class I: LI98_14865; fumarate hydratase, class II: aspA (LI98_25925).
Step 10: (S)-Malate <=> Oxaloacetate. (S)-Malate + Quinone <=> Oxaloacetate + Hydroquinone (R00361, EC 1.1.5.4). Catalysed by malate dehydrogenase (quinone): LI98_13010.

## Tetrahydrofolate biosynthesis, GTP => THF (module M00126, complete in this genome)
Step 1: GTP <=> Formamidopyrimidine nucleoside triphosphate. GTP + H2O <=> Formamidopyrimidine nucleoside triphosphate (R00428, EC 3.5.4.16). Catalysed by GTP cyclohydrolase IA: LI98_30195.
Step 2: Formamidopyrimidine nucleoside triphosphate <=> 2,5-Diaminopyrimidine nucleoside triphosphate. Formamidopyrimidine nucleoside triphosphate + H2O <=> 2,5-Diaminopyrimidine nucleoside triphosphate + Formate (R05046, EC 3.5.4.16). Catalysed by GTP cyclohydrolase IA: LI98_30195.
Step 3: 2,5-Diaminopyrimidine nucleoside triphosphate <=> 2,5-Diamino-6-(5'-triphosphoryl-3',4'-trihydroxy-2'-oxopentyl)-amino-4-oxopyrimidine (R05048, EC 3.5.4.16). Catalysed by GTP cyclohydrolase IA: LI98_30195.
Step 4: 2,5-Diamino-6-(5'-triphosphoryl-3',4'-trihydroxy-2'-oxopentyl)-amino-4-oxopyrimidine <=> 7,8-Dihydroneopterin 3'-triphosphate. 7,8-Dihydroneopterin 3'-triphosphate + H2O <=> 2,5-Diamino-6-(5'-triphosphoryl-3',4'-trihydroxy-2'-oxopentyl)-amino-4-oxopyrimidine (R04639, EC 3.5.4.16). Catalysed by GTP cyclohydrolase IA: LI98_30195.
Step 5: 7,8-Dihydroneopterin 3'-triphosphate <=> Dihydroneopterin phosphate. Reaction R04638. No gene is listed for this step.
Step 6: Dihydroneopterin phosphate <=> 7,8-Dihydroneopterin. Reaction R04621. No gene is listed for this step.
Alternative to steps 5-6: 7,8-Dihydroneopterin 3'-triphosphate <=> 7,8-Dihydroneopterin. 7,8-Dihydroneopterin 3'-triphosphate + 3 H2O <=> 7,8-Dihydroneopterin + 3 Orthophosphate (R04620, EC 3.1.3.1). Catalysed by alkaline phosphatase: LI98_05015, LI98_11405; alkaline phosphatase D: LI98_27235.
Step 7: 7,8-Dihydroneopterin <=> 6-(Hydroxymethyl)-7,8-dihydropterin. 7,8-Dihydroneopterin <=> Glycolaldehyde + 6-(Hydroxymethyl)-7,8-dihydropterin (R03504, EC 4.1.2.25). Catalysed by 7,8-dihydroneopterin aldolase/epimerase/oxygenase: LI98_30185.
Step 8: 6-(Hydroxymethyl)-7,8-dihydropterin <=> 6-Hydroxymethyl-7,8-dihydropterin diphosphate. ATP + 6-(Hydroxymethyl)-7,8-dihydropterin <=> AMP + 6-Hydroxymethyl-7,8-dihydropterin diphosphate (R03503, EC 2.7.6.3). Catalysed by 2-amino-4-hydroxy-6-hydroxymethyldihydropteridine diphosphokinase: LI98_30180.
Step 9: From the product of step 7: 6-(Hydroxymethyl)-7,8-dihydropterin <=> Dihydropteroate. 6-(Hydroxymethyl)-7,8-dihydropterin + 4-Aminobenzoate <=> Dihydropteroate + H2O (R03066, EC 2.5.1.15). Catalysed by dihydropteroate synthase: LI98_25160, LI98_30190.
Step 10: From the product of step 8: 6-Hydroxymethyl-7,8-dihydropterin diphosphate <=> Dihydropteroate. 6-Hydroxymethyl-7,8-dihydropterin diphosphate + 4-Aminobenzoate <=> Diphosphate + Dihydropteroate (R03067, EC 2.5.1.15). Catalysed by dihydropteroate synthase: LI98_25160, LI98_30190.
Step 11: Dihydropteroate <=> Dihydrofolate. ATP + Dihydropteroate + L-Glutamate <=> ADP + Orthophosphate + Dihydrofolate (R02237, EC 6.3.2.12, 6.3.2.17). Catalysed by dihydrofolate synthase / folylpolyglutamate synthase: LI98_22905.
Step 12: Dihydrofolate <=> Tetrahydrofolate. Tetrahydrofolate + NAD+ <=> Dihydrofolate + NADH + H+ (R00936, EC 1.5.1.3). Catalysed by dihydrofolate reductase: LI98_13300. Alternatively: Tetrahydrofolate + NADP+ <=> Dihydrofolate + NADPH + H+ (R00939, EC 1.5.1.3). Catalysed by dihydrofolate reductase: LI98_13300.

## De novo purine biosynthesis, PRPP + glutamine => IMP (module M00048, complete in this genome)
Step 1: 5-Phospho-alpha-D-ribose 1-diphosphate + L-Glutamine <=> 5-Phosphoribosylamine. 5-Phosphoribosylamine + Diphosphate + L-Glutamate <=> L-Glutamine + 5-Phospho-alpha-D-ribose 1-diphosphate + H2O (R01072, EC 2.4.2.14). Catalysed by amidophosphoribosyltransferase: LI98_28690.
Step 2: 5-Phosphoribosylamine <=> 5'-Phosphoribosylglycinamide. ATP + 5-Phosphoribosylamine + Glycine <=> ADP + Orthophosphate + 5'-Phosphoribosylglycinamide (R04144, EC 6.3.4.13). Catalysed by phosphoribosylamine---glycine ligase: LI98_28950.
Step 3: 5'-Phosphoribosylglycinamide <=> 5'-Phosphoribosyl-N-formylglycinamide. 10-Formyltetrahydrofolate + 5'-Phosphoribosylglycinamide <=> Tetrahydrofolate + 5'-Phosphoribosyl-N-formylglycinamide (R04325, EC 2.1.2.2). Catalysed by phosphoribosylglycinamide formyltransferase 1: LI98_27280. Alternatively: Formate + ATP + 5'-Phosphoribosylglycinamide <=> ADP + Orthophosphate + 5'-Phosphoribosyl-N-formylglycinamide (R06974, EC 6.3.1.21). Catalysed by phosphoribosylglycinamide formyltransferase 2: LI98_03805, LI98_26090.
Step 4: 5'-Phosphoribosyl-N-formylglycinamide <=> 2-(Formamido)-N1-(5'-phosphoribosyl)acetamidine. ATP + 5'-Phosphoribosyl-N-formylglycinamide + L-Glutamine + H2O <=> ADP + Orthophosphate + 2-(Formamido)-N1-(5'-phosphoribosyl)acetamidine + L-Glutamate (R04463, EC 6.3.5.3). Catalysed by phosphoribosylformylglycinamidine synthase subunit PurS: LI98_28850; phosphoribosylformylglycinamidine synthase subunit PurQ / glutaminase: LI98_28845; phosphoribosylformylglycinamidine synthase subunit PurL: LI98_28810.
Step 5: 2-(Formamido)-N1-(5'-phosphoribosyl)acetamidine <=> Aminoimidazole ribotide. ATP + 2-(Formamido)-N1-(5'-phosphoribosyl)acetamidine <=> ADP + Orthophosphate + Aminoimidazole ribotide (R04208, EC 6.3.3.1). Catalysed by phosphoribosylformylglycinamidine cyclo-ligase: LI98_28680.
Step 6: Aminoimidazole ribotide <=> 5-Carboxyamino-1-(5-phospho-D-ribosyl)imidazole. ATP + Aminoimidazole ribotide + HCO3- <=> ADP + Orthophosphate + 5-Carboxyamino-1-(5-phospho-D-ribosyl)imidazole (R07404, EC 6.3.4.18). Catalysed by 5-(carboxyamino)imidazole ribonucleotide synthase: LI98_09070.
Step 7: 5-Carboxyamino-1-(5-phospho-D-ribosyl)imidazole <=> 1-(5-Phospho-D-ribosyl)-5-amino-4-imidazolecarboxylate (R07405, EC 5.4.99.18). Catalysed by 5-(carboxyamino)imidazole ribonucleotide mutase: LI98_09075.
Step 8: 1-(5-Phospho-D-ribosyl)-5-amino-4-imidazolecarboxylate <=> 1-(5'-Phosphoribosyl)-5-amino-4-(N-succinocarboxamide)-imidazole. ATP + 1-(5-Phospho-D-ribosyl)-5-amino-4-imidazolecarboxylate + L-Aspartate <=> ADP + Orthophosphate + 1-(5'-Phosphoribosyl)-5-amino-4-(N-succinocarboxamide)-imidazole (R04591, EC 6.3.2.6). Catalysed by phosphoribosylaminoimidazole-succinocarboxamide synthase: LI98_28895.
Step 9: 1-(5'-Phosphoribosyl)-5-amino-4-(N-succinocarboxamide)-imidazole <=> 1-(5'-Phosphoribosyl)-5-amino-4-imidazolecarboxamide. 1-(5'-Phosphoribosyl)-5-amino-4-(N-succinocarboxamide)-imidazole <=> Fumarate + 1-(5'-Phosphoribosyl)-5-amino-4-imidazolecarboxamide (R04559, EC 4.3.2.2). Catalysed by adenylosuccinate lyase: LI98_28925.
Step 10: 1-(5'-Phosphoribosyl)-5-amino-4-imidazolecarboxamide <=> 1-(5'-Phosphoribosyl)-5-formamido-4-imidazolecarboxamide. 10-Formyltetrahydrofolate + 1-(5'-Phosphoribosyl)-5-amino-4-imidazolecarboxamide <=> Tetrahydrofolate + 1-(5'-Phosphoribosyl)-5-formamido-4-imidazolecarboxamide (R04560, EC 2.1.2.3). Catalysed by phosphoribosylaminoimidazolecarboxamide formyltransferase / IMP cyclohydrolase: purH (LI98_27275).
Step 11: 1-(5'-Phosphoribosyl)-5-formamido-4-imidazolecarboxamide <=> IMP. IMP + H2O <=> 1-(5'-Phosphoribosyl)-5-formamido-4-imidazolecarboxamide (R01127, EC 3.5.4.10). Catalysed by phosphoribosylaminoimidazolecarboxamide formyltransferase / IMP cyclohydrolase: purH.
